One subsystem of Hyphomicrobium-nitrativorans (paromita98/RECONSTRUCTION-OF-GENOME-SCALE-METABOLIC-MODEL), a genome-scale metabolic model of Hyphomicrobium nitrativorans: 59 reactions and 13 genes.

1. Dodecanoyl-[acyl-carrier protein]:malonyl-CoA C-acyltransferase(decarboxylating, oxoacyl- and enoyl-reducing), EC 1.3.1.9
   H+ + NADH + (2E)-Dodecenoyl-[acp] → NAD + Dodecanoyl-ACP  (cytosol)
   Genes: NC_022997_1_1718990_1718232 or NC_022997_1_199452_198685 or NC_022997_1_2238849_2237194

2. dodecanoyl-[acyl-carrier-protein]:malonyl-[acyl-carrier-protein] C-acyltransferase (decarboxylating), EC 2.3.1.179, 2.3.1.41
   H+ + Dodecanoyl-ACP + Malonyl-acyl-carrierprotein- → CO2 + 3-oxotetradecanoyl-acp + ACP  (cytosol)
   Genes: NC_022997_1_123013_123939 or NC_022997_1_1534510_1533278 or NC_022997_1_1538141_1536915 or NC_022997_1_200861_199635 or NC_022997_1_2238849_2237194 or NC_022997_1_2355438_2354185 or NC_022997_1_2397655_2396450 or NC_022997_1_3538040_3537075 or NC_022997_1_964286_963027

3. (3R)-3-Hydroxytetradecanoyl-[acyl-carrier-protein]:NADP+ oxidoreductase, EC 1.1.1.100
   NADP + HMA ⇌ H+ + NADPH + 3-oxotetradecanoyl-acp  (cytosol)
   Genes: NC_022997_1_2238849_2237194 or NC_022997_1_2357019_2356279

4. acetyl-CoA:[acyl-carrier-protein] S-acetyltransferase, EC 2.3.1.180
   Acetyl-CoA + ACP ⇌ CoA + Acetyl-ACP  (cytosol)
   Genes: NC_022997_1_2238849_2237194 or NC_022997_1_3538040_3537075

5. Acyl-[acyl-carrier-protein]:malonyl-[acyl-carrier-protein] C-acyltransferase (decarboxylating), EC 2.3.1.179, 2.3.1.41
   H+ + Malonyl-acyl-carrierprotein- + Acetyl-ACP → CO2 + Acetoacetyl-ACP + ACP  (cytosol)
   Genes: NC_022997_1_123013_123939 or NC_022997_1_1534510_1533278 or NC_022997_1_1538141_1536915 or NC_022997_1_200861_199635 or NC_022997_1_2238849_2237194 or NC_022997_1_2355438_2354185 or NC_022997_1_2397655_2396450 or NC_022997_1_3538040_3537075 or NC_022997_1_964286_963027

6. (3R)-3-Hydroxybutanoyl-[acyl-carrier protein]:NADP+ oxidoreductase, EC 1.1.1.100
   NADP + (R)-3-Hydroxybutanoyl-[acyl-carrier protein] ⇌ H+ + NADPH + Acetoacetyl-ACP  (cytosol)
   Genes: NC_022997_1_2238849_2237194 or NC_022997_1_2357019_2356279

7. (3R)-3-Hydroxybutanoyl-[acyl-carrier-protein] hydro-lyase, EC 4.2.1.59, 4.2.1.58, 4.2.1.60, 4.2.1.61
   (R)-3-Hydroxybutanoyl-[acyl-carrier protein] → H2O + But-2-enoyl-[acyl-carrier protein]  (cytosol)
   Genes: NC_022997_1_201455_200946

8. Butyryl-[acyl-carrier protein]:malonyl-CoA C-acyltransferase(decarboxylating, oxoacyl- and enoyl-reducing), EC 1.3.1.9
   H+ + NADH + But-2-enoyl-[acyl-carrier protein] → NAD + Butyryl-ACP  (cytosol)
   Genes: NC_022997_1_1718990_1718232 or NC_022997_1_199452_198685 or NC_022997_1_2238849_2237194

9. butyryl-[acyl-carrier protein]:malonyl-[acyl-carrier-protein] C-acyltransferase (decarboxylating), EC 2.3.1.179, 2.3.1.41
   H+ + Butyryl-ACP + Malonyl-acyl-carrierprotein- → CO2 + 3-Oxohexanoyl-[acp] + ACP  (cytosol)
   Genes: NC_022997_1_123013_123939 or NC_022997_1_1534510_1533278 or NC_022997_1_1538141_1536915 or NC_022997_1_200861_199635 or NC_022997_1_2238849_2237194 or NC_022997_1_2355438_2354185 or NC_022997_1_2397655_2396450 or NC_022997_1_3538040_3537075 or NC_022997_1_964286_963027

10. (3R)-3-Hydroxyhexanoyl-[acyl-carrier-protein]:NADP+ oxidoreductase, EC 1.1.1.100
   NADP + D-3-Hydroxyhexanoyl-[acp] ⇌ H+ + NADPH + 3-Oxohexanoyl-[acp]  (cytosol)
   Genes: NC_022997_1_2238849_2237194 or NC_022997_1_2357019_2356279

11. 3-hydroxyacyl-[acyl-carrier-protein] dehydratase (n-C4:0), EC 4.2.1.59, 4.2.1.58, 4.2.1.60, 4.2.1.61
   (R)-3-Hydroxyacyl-[acyl-carrier protein] ⇌ H2O + But-2-enoyl-[acyl-carrier protein]  (cytosol)
   Genes: NC_022997_1_201455_200946

12. (3R)-3-Hydroxybutanoyl-[acyl-carrier-protein] hydro-lyase, EC 4.2.1.59, 4.2.1.58, 4.2.1.60, 4.2.1.61
   D-3-Hydroxyhexanoyl-[acp] ⇌ H2O + (2E)-Hexenoyl-[acp]  (cytosol)
   Genes: NC_022997_1_201455_200946 or NC_022997_1_2238849_2237194

13. Hexanoyl-[acyl-carrier protein]:malonyl-CoA C-acyltransferase(decarboxylating, oxoacyl- and enoyl-reducing), EC 1.3.1.9
   H+ + NADH + (2E)-Hexenoyl-[acp] → NAD + Hexanoyl-ACP  (cytosol)
   Genes: NC_022997_1_1718990_1718232 or NC_022997_1_199452_198685 or NC_022997_1_2238849_2237194

14. hexanoyl-[acyl-carrier protein]:malonyl-[acyl-carrier-protein] C-acyltransferase (decarboxylating), EC 2.3.1.179, 2.3.1.41
   H+ + Hexanoyl-ACP + Malonyl-acyl-carrierprotein- → CO2 + 3-oxooctanoyl-acp + ACP  (cytosol)
   Genes: NC_022997_1_123013_123939 or NC_022997_1_1534510_1533278 or NC_022997_1_1538141_1536915 or NC_022997_1_200861_199635 or NC_022997_1_2238849_2237194 or NC_022997_1_2355438_2354185 or NC_022997_1_2397655_2396450 or NC_022997_1_3538040_3537075 or NC_022997_1_964286_963027

15. (3R)-3-Hydroxyoctanoyl-[acyl-carrier-protein]:NADP+ oxidoreductase, EC 1.1.1.100
   NADP + (R)-3-Hydroxyoctanoyl-[acyl-carrier protein] ⇌ H+ + NADPH + 3-oxooctanoyl-acp  (cytosol)
   Genes: NC_022997_1_2238849_2237194 or NC_022997_1_2357019_2356279

16. (3R)-3-Hydroxypalmitoyl-[acyl-carrier-protein] hydro-lyase, EC 4.2.1.59, 4.2.1.58, 4.2.1.60, 4.2.1.61
   R-3-hydroxypalmitoyl-acyl-carrierprotein- ⇌ H2O + (2E)-Hexadecenoyl-[acp]  (cytosol)
   Genes: NC_022997_1_201455_200946 or NC_022997_1_2238849_2237194

17. Hexadecanoyl-[acyl-carrier protein]:malonyl-CoA C-acyltransferase(decarboxylating, oxoacyl- and enoyl-reducing), EC 1.3.1.9
   H+ + NADH + (2E)-Hexadecenoyl-[acp] → NAD + hexadecanoyl-acp  (cytosol)
   Genes: NC_022997_1_1718990_1718232 or NC_022997_1_199452_198685 or NC_022997_1_2238849_2237194

18. trans hexadecenoyl-[acp] reductase, EC 1.3.1.9
   H+ + NADH + (2E)-Hexadecenoyl-[acp] → NAD + Palmitoyl-ACP  (cytosol)
   Genes: NC_022997_1_1718990_1718232 or NC_022997_1_199452_198685

19. 3-oxoacyl-[acyl-carrier-protein] synthase (n-C18:0), EC 2.3.1.179, 2.3.1.41
   H+ + Malonyl-acyl-carrierprotein- + Palmitoyl-ACP → CO2 + ACP + 3-Oxooctadecanoyl-[acyl-carrier protein]  (cytosol)
   Genes: NC_022997_1_1534510_1533278 or NC_022997_1_1538141_1536915 or NC_022997_1_200861_199635 or NC_022997_1_2355438_2354185 or NC_022997_1_2397655_2396450 or NC_022997_1_964286_963027

20. 3-oxoacyl-[acyl-carrier-protein] reductase (n-C18:0), EC 1.1.1.100
   H+ + NADPH + 3-Oxooctadecanoyl-[acyl-carrier protein] ⇌ NADP + R-3-Hydroxyoctadecanoyl-acyl-carrierprotein-  (cytosol)
   Genes: NC_022997_1_2357019_2356279

21. 3-hydroxyacyl-[acyl-carrier-protein] dehydratase (n-C18:0), EC 4.2.1.59, 4.2.1.58, 4.2.1.60, 4.2.1.61
   R-3-Hydroxyoctadecanoyl-acyl-carrierprotein- → H2O + trans-octadec-2-enoyl-[acyl-carrier protein]  (cytosol)
   Genes: NC_022997_1_201455_200946

22. (3R)-3-Hydroxybutanoyl-[acyl-carrier-protein] hydro-lyase, EC 4.2.1.59, 4.2.1.58, 4.2.1.60, 4.2.1.61
   (R)-3-Hydroxyoctanoyl-[acyl-carrier protein] → H2O + (2E)-Octenoyl-[acp]  (cytosol)
   Genes: NC_022997_1_201455_200946 or NC_022997_1_2238849_2237194

23. Octanoyl-[acyl-carrier protein]:malonyl-CoA C-acyltransferase(decarboxylating, oxoacyl- and enoyl-reducing), EC 1.3.1.9
   H+ + NADH + (2E)-Octenoyl-[acp] → NAD + Octanoyl-ACP  (cytosol)
   Genes: NC_022997_1_1718990_1718232 or NC_022997_1_199452_198685 or NC_022997_1_2238849_2237194

24. Octanoyl-[acyl-carrier protein]:malonyl-[acyl-carrier-protein] C-acyltransferase (decarboxylating), EC 2.3.1.179, 2.3.1.41
   H+ + Octanoyl-ACP + Malonyl-acyl-carrierprotein- → CO2 + 3-oxodecanoyl-acp + ACP  (cytosol)
   Genes: NC_022997_1_123013_123939 or NC_022997_1_1534510_1533278 or NC_022997_1_1538141_1536915 or NC_022997_1_200861_199635 or NC_022997_1_2238849_2237194 or NC_022997_1_2355438_2354185 or NC_022997_1_2397655_2396450 or NC_022997_1_3538040_3537075 or NC_022997_1_964286_963027

25. (3R)-3-Hydroxydecanoyl-[acyl-carrier-protein]:NADP+ oxidoreductase, EC 1.1.1.100
   H+ + NADPH + 3-oxodecanoyl-acp → NADP + (R)-3-Hydroxydecanoyl-[acyl-carrier protein]  (cytosol)
   Genes: NC_022997_1_2238849_2237194 or NC_022997_1_2357019_2356279

26. (3R)-3-Hydroxybutanoyl-[acyl-carrier-protein] hydro-lyase, EC 4.2.1.59, 4.2.1.58, 4.2.1.60, 4.2.1.61
   (R)-3-Hydroxydecanoyl-[acyl-carrier protein] ⇌ H2O + (2E)-Decenoyl-[acp]  (cytosol)
   Genes: NC_022997_1_201455_200946 or NC_022997_1_2238849_2237194

27. Decanoyl-[acyl-carrier protein]:malonyl-CoA C-acyltransferase(decarboxylating, oxoacyl- and enoyl-reducing), EC 1.3.1.9
   H+ + NADH + (2E)-Decenoyl-[acp] → NAD + Decanoyl-ACP  (cytosol)
   Genes: NC_022997_1_1718990_1718232 or NC_022997_1_199452_198685 or NC_022997_1_2238849_2237194

28. Decanoyl-[acyl-carrier protein]:malonyl-[acyl-carrier-protein] C-acyltransferase (decarboxylating), EC 2.3.1.179, 2.3.1.41
   H+ + Decanoyl-ACP + Malonyl-acyl-carrierprotein- → CO2 + 3-oxododecanoyl-acp + ACP  (cytosol)
   Genes: NC_022997_1_123013_123939 or NC_022997_1_1534510_1533278 or NC_022997_1_1538141_1536915 or NC_022997_1_200861_199635 or NC_022997_1_2238849_2237194 or NC_022997_1_2355438_2354185 or NC_022997_1_2397655_2396450 or NC_022997_1_3538040_3537075 or NC_022997_1_964286_963027

29. (3R)-3-Hydroxydodecanoyl-[acyl-carrier-protein]:NADP+ oxidoreductase, EC 1.1.1.100
   NADP + D-3-Hydroxydodecanoyl-[acp] ⇌ H+ + NADPH + 3-oxododecanoyl-acp  (cytosol)
   Genes: NC_022997_1_2238849_2237194 or NC_022997_1_2357019_2356279

30. (3R)-3-Hydroxypalmitoyl-[acyl-carrier-protein] hydro-lyase, EC 4.2.1.59, 4.2.1.58, 4.2.1.60, 4.2.1.61
   HMA ⇌ H2O + (2E)-Tetradecenoyl-[acp]  (cytosol)
   Genes: NC_022997_1_201455_200946 or NC_022997_1_2238849_2237194

31. Tetradecanoyl-[acyl-carrier protein]:malonyl-CoA C-acyltransferase(decarboxylating, oxoacyl- and enoyl-reducing), EC 1.3.1.9
   H+ + NADH + (2E)-Tetradecenoyl-[acp] → NAD + Myristoyl-ACP  (cytosol)
   Genes: NC_022997_1_1718990_1718232 or NC_022997_1_199452_198685 or NC_022997_1_2238849_2237194

32. Tetradecanoyl-[acyl-carrier protein]:malonyl-[acyl-carrier-protein] C-acyltransferase (decarboxylating), EC 2.3.1.179, 2.3.1.41
   H+ + Myristoyl-ACP + Malonyl-acyl-carrierprotein- → CO2 + 3-oxohexadecanoyl-acp + ACP  (cytosol)
   Genes: NC_022997_1_123013_123939 or NC_022997_1_1534510_1533278 or NC_022997_1_1538141_1536915 or NC_022997_1_200861_199635 or NC_022997_1_2238849_2237194 or NC_022997_1_2355438_2354185 or NC_022997_1_2397655_2396450 or NC_022997_1_3538040_3537075 or NC_022997_1_964286_963027

33. (3R)-3-Hydroxypalmitoyl-[acyl-carrier-protein]:NADP+ oxidoreductase, EC 1.1.1.100
   NADP + R-3-hydroxypalmitoyl-acyl-carrierprotein- ⇌ H+ + NADPH + 3-oxohexadecanoyl-acp  (cytosol)
   Genes: NC_022997_1_2238849_2237194 or NC_022997_1_2357019_2356279

34. acyl-[acyl-carrier-protein]:NAD+ oxidoreductase, EC 1.3.1.9
   H+ + NADH + trans-2,3-Dehydroacyl-[acyl-carrier protein] → NAD + Acyl-[acyl-carrier protein]  (cytosol)
   Genes: NC_022997_1_1718990_1718232 or NC_022997_1_199452_198685

35. (3R)-3-Hydroxypalmitoyl-[acyl-carrier protein] hydro-lyase, EC 4.2.1.59, 4.2.1.58, 4.2.1.60, 4.2.1.61
   R-3-hydroxypalmitoyl-acyl-carrierprotein- ⇌ H2O + 2-Hexadecenoyl-[acyl-carrier protein]  (cytosol)
   Genes: NC_022997_1_201455_200946

36. rxn07579, EC 1.3.1.9
   H+ + NADH + (2E)-Octadecenoyl-[acp] → NAD + Stearoyl-[acyl-carrier protein]  (cytosol)
   Genes: NC_022997_1_1718990_1718232 or NC_022997_1_199452_198685

37. 3-oxoacyl-[acyl-carrier-protein] synthase (n-C12:1), EC 2.3.1.179, 2.3.1.41
   H+ + Malonyl-acyl-carrierprotein- + cis-dec-3-enoyl-[acyl-carrier protein] → CO2 + ACP + 3-oxo-cis-dodec-5-enoyl-[acyl-carrier protein]  (cytosol)
   Genes: NC_022997_1_1534510_1533278 or NC_022997_1_1538141_1536915 or NC_022997_1_200861_199635 or NC_022997_1_2355438_2354185 or NC_022997_1_2397655_2396450 or NC_022997_1_964286_963027

38. 3-oxoacyl-[acyl-carrier-protein] reductase (n-C12:1), EC 1.1.1.100
   H+ + NADPH + 3-oxo-cis-dodec-5-enoyl-[acyl-carrier protein] ⇌ NADP + (R)-3-hydroxy-cis-dodec-5-enoyl-[acyl-carrier protein]  (cytosol)
   Genes: NC_022997_1_2357019_2356279

39. 3-hydroxyacyl-[acyl-carrier-protein] dehydratase (n-C12:1), EC 4.2.1.59, 4.2.1.58, 4.2.1.60, 4.2.1.61
   (R)-3-hydroxy-cis-dodec-5-enoyl-[acyl-carrier protein] → H2O + trans-3-cis-5-dodecenoyl-[acyl-carrier protein]  (cytosol)
   Genes: NC_022997_1_201455_200946

40. enoyl-[acyl-carrier-protein] reductase (NADH) (n-C12:1), EC 1.3.1.9
   H+ + NADH + trans-3-cis-5-dodecenoyl-[acyl-carrier protein] ⇌ NAD + cis-dodec-5-enoyl-[acyl-carrier protein]  (cytosol)
   Genes: NC_022997_1_1718990_1718232 or NC_022997_1_199452_198685

41. 3-oxoacyl-[acyl-carrier-protein] synthase (n-C14:1), EC 2.3.1.179, 2.3.1.41
   H+ + Malonyl-acyl-carrierprotein- + cis-dodec-5-enoyl-[acyl-carrier protein] → CO2 + ACP + 3-oxo-cis-myristol-7-eoyl-[acyl-carrier protein]  (cytosol)
   Genes: NC_022997_1_1534510_1533278 or NC_022997_1_1538141_1536915 or NC_022997_1_200861_199635 or NC_022997_1_2355438_2354185 or NC_022997_1_2397655_2396450 or NC_022997_1_964286_963027

42. 3-oxoacyl-[acyl-carrier-protein] reductase (n-C14:1), EC 1.1.1.100
   H+ + NADPH + 3-oxo-cis-myristol-7-eoyl-[acyl-carrier protein] ⇌ NADP + (R)-3-hydroxy-cis-myristol-7-eoyl-[acyl-carrier protein]  (cytosol)
   Genes: NC_022997_1_2357019_2356279

43. 3-hydroxyacyl-[acyl-carrier-protein] dehydratase (n-C14:1), EC 4.2.1.59, 4.2.1.58, 4.2.1.60, 4.2.1.61
   (R)-3-hydroxy-cis-myristol-7-eoyl-[acyl-carrier protein] → H2O + trans-3-cis-7-myristoleoyl-[acyl-carrier protein]  (cytosol)
   Genes: NC_022997_1_201455_200946

44. enoyl-[acyl-carrier-protein] reductase (NADH) (n-C14:1), EC 1.3.1.9
   H+ + NADH + trans-3-cis-7-myristoleoyl-[acyl-carrier protein] ⇌ NAD + Tetradecenoyl-ACP  (cytosol)
   Genes: NC_022997_1_1718990_1718232 or NC_022997_1_199452_198685

45. 3-oxoacyl-[acyl-carrier-protein] synthase (n-C16:1), EC 2.3.1.179, 2.3.1.41
   H+ + Malonyl-acyl-carrierprotein- + Tetradecenoyl-ACP → CO2 + ACP + 3-oxo-cis-palm-9-eoyl-[acyl-carrier protein]  (cytosol)
   Genes: NC_022997_1_1534510_1533278 or NC_022997_1_1538141_1536915 or NC_022997_1_200861_199635 or NC_022997_1_2355438_2354185 or NC_022997_1_2397655_2396450 or NC_022997_1_964286_963027

46. 3-oxoacyl-[acyl-carrier-protein] reductase (n-C16:1), EC 1.1.1.100
   H+ + NADPH + 3-oxo-cis-palm-9-eoyl-[acyl-carrier protein] ⇌ NADP + (R)-3-hydroxy-cis-palm-9-eoyl-[acyl-carrier protein]  (cytosol)
   Genes: NC_022997_1_2357019_2356279

47. 3-hydroxyacyl-[acyl-carrier-protein] dehydratase (n-C16:1), EC 4.2.1.59, 4.2.1.58, 4.2.1.60, 4.2.1.61
   (R)-3-hydroxy-cis-palm-9-eoyl-[acyl-carrier protein] → H2O + trans-3-cis-9-palmitoleoyl-[acyl-carrier protein]  (cytosol)
   Genes: NC_022997_1_201455_200946

48. enoyl-[acyl-carrier-protein] reductase (NADH) (n-C16:1), EC 1.3.1.9
   H+ + NADH + trans-3-cis-9-palmitoleoyl-[acyl-carrier protein] ⇌ NAD + Hexadecenoyl-ACP  (cytosol)
   Genes: NC_022997_1_1718990_1718232 or NC_022997_1_199452_198685

49. 3-oxoacyl-[acyl-carrier-protein] synthase (n-C18:1), EC 2.3.1.179, 2.3.1.41
   H+ + Malonyl-acyl-carrierprotein- + Hexadecenoyl-ACP → CO2 + ACP + 3-oxo-cis-vacc-11-enoyl-[acyl-carrier protein]  (cytosol)
   Genes: NC_022997_1_1534510_1533278 or NC_022997_1_1538141_1536915 or NC_022997_1_200861_199635 or NC_022997_1_2355438_2354185 or NC_022997_1_2397655_2396450 or NC_022997_1_964286_963027

50. 3-oxoacyl-[acyl-carrier-protein] reductase (n-C18:1), EC 1.1.1.100
   H+ + NADPH + 3-oxo-cis-vacc-11-enoyl-[acyl-carrier protein] ⇌ NADP + (R)-3-hydroxy-cis-vacc-11-enoyl-[acyl-carrier protein]  (cytosol)
   Genes: NC_022997_1_2357019_2356279

51. 3-hydroxyacyl-[acyl-carrier-protein] dehydratase (n-C18:1), EC 4.2.1.59, 4.2.1.58, 4.2.1.60, 4.2.1.61
   (R)-3-hydroxy-cis-vacc-11-enoyl-[acyl-carrier protein] → H2O + trans-3-cis-11-vacceoyl-[acyl-carrier protein]  (cytosol)
   Genes: NC_022997_1_201455_200946

52. enoyl-[acyl-carrier-protein] reductase (NADH) (n-C18:1), EC 1.3.1.9
   H+ + NADH + trans-3-cis-11-vacceoyl-[acyl-carrier protein] ⇌ NAD + Octadecenoyl-ACP  (cytosol)
   Genes: NC_022997_1_1718990_1718232 or NC_022997_1_199452_198685

53. beta-ketoacyl-ACP synthase (2), EC 2.3.1.180
   H+ + Acetyl-CoA + Malonyl-acyl-carrierprotein- → CO2 + CoA + Acetoacetyl-ACP  (cytosol)
   Genes: NC_022997_1_123013_123939 or NC_022997_1_3538040_3537075

54. b-ketoacyl synthetase (Iso-C14:0), EC 2.3.1.179, 2.3.1.41
   12 H+ + 8 NADPH + 4 Malonyl-acyl-carrierprotein- + Iso-C6:0 ACP → 4 CO2 + 4 H2O + 8 NADP + 4 ACP + Iso-C14:0 ACP  (cytosol)
   Genes: NC_022997_1_1534510_1533278 or NC_022997_1_1538141_1536915 or NC_022997_1_200861_199635 or NC_022997_1_2355438_2354185 or NC_022997_1_2397655_2396450 or NC_022997_1_964286_963027

55. b-ketoacyl synthetase (Iso-C15:0), EC 2.3.1.179, 2.3.1.41
   12 H+ + 8 NADPH + 4 Malonyl-acyl-carrierprotein- + Iso-C7:0 ACP → 4 CO2 + 4 H2O + 8 NADP + 4 ACP + iso-C15:0 ACP  (cytosol)
   Genes: NC_022997_1_1534510_1533278 or NC_022997_1_1538141_1536915 or NC_022997_1_200861_199635 or NC_022997_1_2355438_2354185 or NC_022997_1_2397655_2396450 or NC_022997_1_964286_963027

56. b-ketoacyl synthetase (C15:0), EC 2.3.1.179, 2.3.1.41
   15 H+ + 10 NADPH + 5 Malonyl-acyl-carrierprotein- + Fatty Acid (n-C5:0 ACP) → 5 CO2 + 5 H2O + 10 NADP + 5 ACP + pentadecanoyl-ACP (n-C15:0ACP)  (cytosol)
   Genes: NC_022997_1_1534510_1533278 or NC_022997_1_1538141_1536915 or NC_022997_1_200861_199635 or NC_022997_1_2355438_2354185 or NC_022997_1_2397655_2396450 or NC_022997_1_964286_963027

57. b-ketoacyl synthetase (Iso-C16:0), EC 2.3.1.179, 2.3.1.41
   15 H+ + 10 NADPH + 5 Malonyl-acyl-carrierprotein- + Iso-C6:0 ACP → 5 CO2 + 5 H2O + 10 NADP + 5 ACP + Iso-C16:0 ACP  (cytosol)
   Genes: NC_022997_1_1534510_1533278 or NC_022997_1_1538141_1536915 or NC_022997_1_200861_199635 or NC_022997_1_2355438_2354185 or NC_022997_1_2397655_2396450 or NC_022997_1_964286_963027

58. b-ketoacyl synthetase (C17:0), EC 2.3.1.179, 2.3.1.41
   18 H+ + 12 NADPH + 6 Malonyl-acyl-carrierprotein- + Fatty Acid (n-C5:0 ACP) → 6 CO2 + 6 H2O + 12 NADP + 6 ACP + heptadecanoyl-ACP (n-C17:0ACP)  (cytosol)
   Genes: NC_022997_1_1534510_1533278 or NC_022997_1_1538141_1536915 or NC_022997_1_200861_199635 or NC_022997_1_2355438_2354185 or NC_022997_1_2397655_2396450 or NC_022997_1_964286_963027

59. MALONYL-ACPDECARBOX-RXN, EC 2.3.1.179, 2.3.1.41
   H+ + Malonyl-acyl-carrierprotein- → CO2 + Acetyl-ACP  (cytosol)
   Genes: NC_022997_1_1534510_1533278 or NC_022997_1_1538141_1536915 or NC_022997_1_200861_199635 or NC_022997_1_2355438_2354185 or NC_022997_1_2397655_2396450 or NC_022997_1_964286_963027

Genes: NC_022997_1_1718990_1718232, NC_022997_1_199452_198685, NC_022997_1_2238849_2237194, NC_022997_1_201455_200946, NC_022997_1_2357019_2356279, NC_022997_1_123013_123939, NC_022997_1_1534510_1533278, NC_022997_1_1538141_1536915, NC_022997_1_200861_199635, NC_022997_1_2355438_2354185, NC_022997_1_2397655_2396450, NC_022997_1_3538040_3537075, NC_022997_1_964286_963027

Subsystem: streptorubin B biosynthesis